Glyoxylate and dicarboxylate metabolism in an organism or community that the file does not name
Subsystem of bin38.mdl (vicru93/Community-scale-metabolic-modelling-in-AD), a genome-scale metabolic model of an organism or community that the file does not name. It holds 3 reactions and 4 genes.
The model file names no subsystems; reactions are grouped by the subsystem or pathway that their identifiers have in BiGG, VMH, KEGG or MetaCyc, so a group may be only a fragment of its pathway.

1. 10-Formyltetrahydrofolate amidohydrolase (rxn00691_c0), EC 3.5.1.10
   H2O + 10-Formyltetrahydrofolate → Formate + H+ + Tetrahydrofolate  (cytosol)
   Genes: bin38_IDBA_re-assembly_contigs.fa_assembly.RAST.CDS.1603_mRNA and bin38_IDBA_re-assembly_contigs.fa_assembly.RAST.CDS.1603
   Rhea 19836, 19834; KEGG R00944; MetaNetX MNXR139017

2. 2-Phosphoglycolate phosphohydrolase (rxn00980_c0), EC 3.1.3.18
   H2O + 2-Phosphoglycolate → Phosphate + Glycolate  (cytosol)
   Genes: bin38_IDBA_re-assembly_contigs.fa_assembly.RAST.CDS.885_mRNA and bin38_IDBA_re-assembly_contigs.fa_assembly.RAST.CDS.885
   Rhea 14372, 14370; KEGG R01334; MetaNetX MNXR102543

3. glycolaldehyde:NAD+ oxidoreductase (rxn00979_c0), EC 1.2.1.21
   H2O + NAD + Glycolaldehyde → NADH + 2 H+ + Glycolate  (cytosol)
   Rhea 20004, 20002; KEGG R01333; MetaNetX MNXR100060